Model Exported from COBRA Toolbox (emilpaulitz/PCM): MetaCyc:tetrahydrofolate biosynthesis II
Organism: an organism or community that the file does not name
5 reactions and 4 genes.

- H2O, water + 7,8-Dihydroneopterin 3'-triphosphate -> Diphosphate, Pyrophosphate + 3 H+, proton + Dihydroneopterin phosphate in the chloroplast. 7,8-dihydroneopterin 3'-triphosphate diphosphohydrolase (EC 3.6.1.67), encoded by Potri.008G114300 or Potri.008G114400 or Potri.010G131700. Evidence and GPR from Uniprot or BRENDA
- Glutamine + H+, proton + Chorismate -> Glutamate + 4-Amino-4-deoxychorismate in the chloroplast. chorismate:L-glutamine aminotransferase; 2.6.1.85, no gene assigned.
- 4-Amino-4-deoxychorismate -> Pyruvate + H+, proton + 4-Aminobenzoate; p-ABA in the chloroplast. 4-amino-4-deoxychorismate pyruvate-lyase; 4.1.3.38, no gene assigned.
- 4-Aminobenzoate; p-ABA + 6-Hydroxymethyl-7,8-dihydropterin diphosphate -> Diphosphate, Pyrophosphate + 3 H+, proton + Dihydropteroate in the chloroplast. (7,8-dihydropterin-6-yl)methyl diphosphate:4-aminobenzoate 2-amino-4-hydroxy-7,8-dihydropteridine-6-methenyltransferase (EC 2.5.1.15), no gene assigned. Evidence and GPR from Uniprot or BRENDA
- 7,8-Dihydroneopterin -> 6-(Hydroxymethyl)-7,8-dihydropterin + Glycolaldehyde in the chloroplast. 7,8-dihydroneopterin glycolaldehyde-lyase [6-(hydroxymethyl)-7,8-dihydropterin-forming] (EC 4.1.2.25), encoded by Potri.016G067200. Evidence and GPR from Uniprot or BRENDA

Genes: Potri.008G114300, Potri.008G114400, Potri.010G131700, Potri.016G067200